carve_LBmedium_gram_Btheta (inestm28/BioinformaticsDissertation2022): Nucleotide Salvage Pathway
Organism: an organism or community that the file does not name
104 reactions and 60 genes.
The model file names no subsystems; reactions are grouped by the subsystem or pathway that their identifiers have in BiGG, VMH, KEGG or MetaCyc, so a group may be only a fragment of its pathway.

1. Adenylate kinase (ADK1), EC 2.7.4.3
   AMP + ATP <-> 2 ADP  (cytosol)
   Genes: WP_008760056.1

2. Adentylate kinase (GTP) (ADK3), EC 2.7.4.10, 2.7.4.4
   AMP + GTP <-> ADP + GDP  (cytosol)
   Genes: WP_008760056.1 or WP_048695834.1

3. Adenylate cyclase (ADNCYC), EC 4.6.1.1
   ATP -> CAMP + Diphosphate  (cytosol)
   Genes: WP_008765472.1 or WP_011108469.1

4. 3',5'-cyclic-nucleotide phosphodiesterase (PDE1), EC 3.1.4.17, 3.1.4.53
   CAMP + H2O -> AMP + H+  (cytosol)
   Genes: WP_008759882.1

5. ADPribose diphosphatase (ADPRDP), EC 3.6.1.13
   ADPribose + H2O -> AMP + 2 H+ + Alpha-D-Ribose 5-phosphate  (cytosol)
   Genes: WP_008760645.1 or WP_172461662.1

6. AMP nucleosidase (AMPN), EC 3.2.2.4
   AMP + H2O -> Adenine + Alpha-D-Ribose 5-phosphate  (cytosol)
   Genes: WP_008761555.1

7. Adenine phosphoribosyltransferase (ADPT), EC 2.4.2.7, 2.4.2.8
   Adenine + 5-Phospho-alpha-D-ribose 1-diphosphate -> AMP + Diphosphate  (cytosol)
   Genes: WP_008762874.1

8. Purine-nucleoside phosphorylase (Adenosine) (PUNP1), EC 2.4.2.1
   Adenosine + Phosphate <-> Adenine + Alpha-D-Ribose 1-phosphate  (cytosol)
   Genes: WP_008761225.1 or WP_008764707.1

9. Purine-nucleoside phosphorylase (Deoxyadenosine) (PUNP2), EC 2.4.2.1
   Deoxyadenosine + Phosphate <-> 2-Deoxy-D-ribose 1-phosphate + Adenine  (cytosol)
   Genes: WP_008761225.1 or WP_008764707.1

10. Deoxyuridine phosphorylase (DURIPP), EC 2.4.2.1, 2.4.2.2, 2.4.2.3, 2.4.2.4
   Deoxyuridine + Phosphate <-> 2-Deoxy-D-ribose 1-phosphate + Uracil  (cytosol)
   Genes: WP_008761225.1

11. Purine-nucleoside phosphorylase (Deoxyguanosine) (PUNP4), EC 2.4.2.1, 2.4.2.4
   Deoxyguanosine + Phosphate <-> 2-Deoxy-D-ribose 1-phosphate + Guanine  (cytosol)
   Genes: WP_008761225.1 or WP_008764707.1

12. Purine-nucleoside phosphorylase (Deoxyinosine) (PUNP6), EC 2.4.2.1, 2.4.2.4
   Deoxyinosine + Phosphate <-> 2-Deoxy-D-ribose 1-phosphate + Hypoxanthine  (cytosol)
   Genes: WP_008761225.1 or WP_008764707.1

13. Hypoxanthine phosphoribosyltransferase (Hypoxanthine) (HXPRT), EC 2.4.2.8
   Hypoxanthine + 5-Phospho-alpha-D-ribose 1-diphosphate -> IMP + Diphosphate  (cytosol)
   Genes: WP_008760055.1

14. 5'-nucleotidase (IMP) (NTD11), EC 3.1.3.5, 3.1.3.99
   H2O + IMP -> Inosine + Phosphate  (cytosol)
   Genes: WP_008763633.1

15. Purine-nucleoside phosphorylase (Inosine) (PUNP5), EC 2.4.2.1, 2.4.2.15
   Inosine + Phosphate <-> Hypoxanthine + Alpha-D-Ribose 1-phosphate  (cytosol)
   Genes: WP_008761225.1 or WP_008764707.1

16. Purine-nucleoside phosphorylase (Guanosine) (PUNP3), EC 2.4.2.1, 2.4.2.15
   Guanosine + Phosphate <-> Guanine + Alpha-D-Ribose 1-phosphate  (cytosol)
   Genes: WP_008761225.1 or WP_008764707.1

17. Guanine deaminase (GUAD), EC 3.5.4.3
   Guanine + H2O + H+ -> Ammonium + Xanthine  (cytosol)
   Genes: WP_008760614.1

18. Purine-nucleoside phosphorylase (Xanthosine) (PUNP7), EC 2.4.2.-, 2.4.2.1
   Phosphate + Xanthosine <-> Alpha-D-Ribose 1-phosphate + Xanthine  (cytosol)
   Genes: WP_008761225.1 or WP_008764707.1

19. Xanthine phosphoribosyltransferase (XPPT), EC 2.4.2.22, 2.4.2.8
   5-Phospho-alpha-D-ribose 1-diphosphate + Xanthine -> Diphosphate + Xanthosine 5'-phosphate  (cytosol)
   Genes: WP_008760055.1 or WP_008760704.1

20. 5'-nucleotidase (XMP) (NTD10), EC 3.1.3.5
   H2O + Xanthosine 5'-phosphate -> Phosphate + Xanthosine  (cytosol)
   Genes: WP_008763633.1 or WP_011107667.1

21. Guanine phosphoribosyltransferase (GUAPRT), EC 2.4.2.22, 2.4.2.7, 2.4.2.8
   Guanine + 5-Phospho-alpha-D-ribose 1-diphosphate -> GMP + Diphosphate  (cytosol)
   Genes: WP_008760055.1

22. Guanylate kinase (GMP:ATP) (GK1), EC 2.7.4.8
   ATP + GMP <-> ADP + GDP  (cytosol)
   Genes: WP_048695834.1

23. 5'-nucleotidase (GMP) (NTD9), EC 3.1.3.5
   GMP + H2O -> Guanosine + Phosphate  (cytosol)
   Genes: WP_008763633.1 or WP_011107667.1

24. Uracil phosphoribosyltransferase (UPPRT), EC 2.4.2.9
   5-Phospho-alpha-D-ribose 1-diphosphate + Uracil -> Diphosphate + UMP  (cytosol)
   Genes: WP_008761972.1

25. 5'-nucleotidase (UMP) (NTD2), EC 3.1.3.5
   H2O + UMP -> Phosphate + Uridine  (cytosol)
   Genes: WP_008763633.1 or WP_011107667.1 or WP_011108200.1

26. Uridine kinase  ATPUridine (URIK1), EC 2.7.1.213, 2.7.1.48
   ATP + Uridine -> ADP + H+ + UMP  (cytosol)
   Genes: WP_008763594.1 or WP_011107155.1

27. UMP kinase (UMPK), EC 2.7.4.14, 2.7.4.22, 2.7.4.4
   ATP + UMP <-> ADP + UDP  (cytosol)
   Genes: WP_008759596.1 or WP_008761050.1 or WP_008764495.1

28. Uridine kinase (GTP:Uridine) (URIK2), EC 2.7.1.48
   GTP + Uridine -> GDP + H+ + UMP  (cytosol)
   Genes: WP_008763594.1 or WP_011107155.1

29. Ap4A synthetase (AP4AS), EC 2.7.7
   2 ATP + H+ -> P1,P4-Bis(5'-adenosyl) tetraphosphate + Diphosphate  (cytosol)
   Genes: WP_008759776.1

30. Ap4A hydrolase (AP4AH), EC 3.6.1.41
   P1,P4-Bis(5'-adenosyl) tetraphosphate + H2O -> 2 ADP + 2 H+  (cytosol)

31. ATP amine hydrolysis (spontaneous) (ATPHs), EC 3.5.4.17, 3.5.4.18
   ATP + H2O + H+ -> ITP + Ammonium  (cytosol)
   Genes: none (spontaneous)

32. Adentylate kinase (ITP) (ADK4)
   AMP + ITP <-> ADP + IDP  (cytosol)
   Genes: WP_008760056.1

33. Nucleoside-triphosphatase (ITP) (NTP10), EC 3.6.1.5
   H2O + ITP -> H+ + IDP + Phosphate  (cytosol)
   Genes: WP_008764015.1

34. Nucleoside triphosphate pyrophosphorylase (itp) (NTPP9), EC 3.6.1.-, 3.6.1.8, 3.6.1.9
   H2O + ITP -> H+ + IMP + Diphosphate  (cytosol)
   Genes: WP_011109215.1

35. Cytosine deaminase (CSND), EC 3.5.4.1
   Cytosine + H2O + H+ -> Ammonium + Uracil  (cytosol)
   Genes: WP_008759603.1

36. Cytidylate kinase (CMP) (CYTK1), EC 2.7.4.14, 2.7.4.25
   ATP + CMP <-> ADP + CDP  (cytosol)
   Genes: WP_008761050.1 or WP_008764495.1

37. Nucleoside-diphosphate kinase (ATP:CDP) (NDPK3), EC 2.7.4.6
   ATP + CDP <-> ADP + CTP  (cytosol)
   Genes: WP_008760056.1 or WP_008760845.1

38. Nucleoside-triphosphatase (CTP) (NTP5), EC 3.6.1.15, 3.6.1.5
   CTP + H2O -> CDP + H+ + Phosphate  (cytosol)
   Genes: WP_008764015.1 or WP_011108650.1

39. Pyruvate kinase(4) (PYK4), EC 2.7.1.40
   CDP + H+ + Phosphoenolpyruvate -> CTP + Pyruvate  (cytosol)
   Genes: WP_008761922.1

40. Nucleoside triphosphate pyrophosphorylase (ctp) (NTPP4), EC 3.6.1.65, 3.6.1.8, 3.6.1.9
   CTP + H2O -> CMP + H+ + Diphosphate  (cytosol)
   Genes: WP_011109215.1

41. Ribonucleoside triphosphate reductase  CTP (RNTR3), EC 1.17.4.2
   CTP + Reduced thioredoxin -> DCTP + H2O + Oxidized thioredoxin  (cytosol)
   Genes: WP_008761158.1 or WP_011108083.1

42. DCTP deaminase (DCTPD), EC 3.5.4.13
   DCTP + H2O + H+ -> DUTP + Ammonium  (cytosol)
   Genes: WP_008759937.1

43. DUTP diphosphatase (DUTPDP), EC 3.6.1.-, 3.6.1.23, 3.6.1.9
   DUTP + H2O -> DUMP + H+ + Diphosphate  (cytosol)
   Genes: WP_008767650.1 or WP_011109215.1

44. 5'-nucleotidase (dUMP) (NTD1), EC 3.1.3.5, 3.1.3.89
   DUMP + H2O -> Deoxyuridine + Phosphate  (cytosol)
   Genes: WP_011107667.1 or WP_011108200.1

45. Deoxyuridine kinase (ATP:Deoxyuridine) (DURIK1), EC 2.7.1.145, 2.7.1.21
   ATP + Deoxyuridine -> ADP + DUMP + H+  (cytosol)
   Genes: WP_008763837.1

46. Thymidylate synthase (TMDS), EC 2.1.1.45
   DUMP + 5,10-Methylenetetrahydrofolate -> 7,8-Dihydrofolate + DTMP  (cytosol)
   Genes: WP_008761063.1

47. DTMP kinase (DTMPK), EC 2.7.4.12, 2.7.4.13, 2.7.4.9
   ATP + DTMP <-> ADP + DTDP  (cytosol)

48. Nucleoside-diphosphate kinase (ATP:dTDP) (NDPK4), EC 2.7.4.6
   ATP + DTDP <-> ADP + DTTP  (cytosol)
   Genes: WP_008760056.1 or WP_008760845.1

49. Nucleoside triphosphate pyrophosphorylase (dttp) (NTPP7), EC 3.6.1.19, 3.6.1.9
   DTTP + H2O -> DTMP + H+ + Diphosphate  (cytosol)
   Genes: WP_011107938.1 or WP_011109215.1

50. 5'-nucleotidase (dTMP) (NTD5), EC 3.1.3.35, 3.1.3.5, 3.1.3.89
   DTMP + H2O -> Phosphate + Thymidine  (cytosol)
   Genes: WP_011107667.1 or WP_011108200.1

51. Thymidine kinase (ATP:thymidine) (TMDK1), EC 2.7.1.145, 2.7.1.21
   ATP + Thymidine -> ADP + DTMP + H+  (cytosol)
   Genes: WP_008763837.1

52. Nucleoside-diphosphate kinase (ATP:dUDP) (NDPK6), EC 2.7.4.6
   ATP + DUDP <-> ADP + DUTP  (cytosol)
   Genes: WP_008760056.1 or WP_008760845.1

53. Nucleoside-diphosphate kinase (ATP:dCDP) (NDPK7), EC 2.7.4.6
   ATP + DCDP <-> ADP + DCTP  (cytosol)
   Genes: WP_008760056.1 or WP_008760845.1

54. Nucleoside triphosphate pyrophosphorylase (dctp) (NTPP3), EC 3.6.1.12, 3.6.1.65, 3.6.1.9
   DCTP + H2O -> DCMP + H+ + Diphosphate  (cytosol)
   Genes: WP_011109215.1

55. Cytidylate kinase (dCMP) (CYTK2), EC 2.7.4.13, 2.7.4.14, 2.7.4.25
   ATP + DCMP <-> ADP + DCDP  (cytosol)
   Genes: WP_008761050.1

56. 5'-nucleotidase (dCMP) (NTD3), EC 3.1.3.5, 3.1.3.89
   DCMP + H2O -> Deoxycytidine + Phosphate  (cytosol)
   Genes: WP_011107667.1

57. Deoxycytidine deaminase (DCYTD), EC 3.5.4.5
   Deoxycytidine + H2O + H+ -> Deoxyuridine + Ammonium  (cytosol)
   Genes: WP_008759937.1 or WP_008762228.1

58. Ribonucleoside-triphosphate reductase (CTP) (flavodoxin) (RNTR3c)
   CTP + Flavodoxin (reduced) - obsolete -> DCTP + Flavodoxin (oxidized) - obsolete + H2O  (cytosol)
   Genes: WP_008765037.1 or WP_011108083.1 or (WP_008765037.1 and WP_011108083.1)

59. Ribonucleoside-diphosphate reductase (CDP) (RNDR3), EC 1.17.4.1
   CDP + Reduced thioredoxin -> DCDP + H2O + Oxidized thioredoxin  (cytosol)
   Genes: WP_008759608.1 or WP_008760534.1 or WP_008761158.1 or WP_008762320.1 or WP_008762996.1 or WP_008766216.1 or WP_105100225.1

60. Diguanylate cyclase (DGUNC)
   2 GTP -> Cyclic diguanosine monophosphate + 2 Diphosphate  (cytosol)
   Genes: WP_008761359.1 or WP_008762735.1 or WP_011108531.1 or WP_172461661.1

61. GTP amine hydrolysis (spontaneous) (GTPHs)
   GTP + H2O + H+ -> Ammonium + XTP  (cytosol)
   Genes: none (spontaneous)

62. Guanylate cyclase (GUACYC), EC 4.6.1.1, 4.6.1.2
   GTP -> 3',5'-Cyclic GMP + Diphosphate  (cytosol)
   Genes: WP_011108469.1

63. 3',5'-cyclic-nucleotide phosphodiesterase (PDE4), EC 3.1.4.17, 3.1.4.35
   3',5'-Cyclic GMP + H2O -> GMP + H+  (cytosol)
   Genes: WP_008759882.1

64. Linear diguanylate phosphodiesterase (LDGUNPD)
   5-Phosphoguanylyl(3->5)guanosine + H2O -> 2 GMP + H+  (cytosol)

65. Nucleoside-diphosphate kinase (ATP:GDP) (NDPK1), EC 2.7.4.6
   ATP + GDP <-> ADP + GTP  (cytosol)
   Genes: WP_008760056.1 or WP_008760845.1

66. Nucleoside-diphosphate kinase (ATP:UDP) (NDPK2), EC 2.7.4.6
   ATP + UDP <-> ADP + UTP  (cytosol)
   Genes: WP_008760056.1 or WP_008760845.1

67. Nucleoside triphosphate pyrophosphorylase (utp) (NTPP8), EC 3.6.1.8, 3.6.1.9
   H2O + UTP -> H+ + Diphosphate + UMP  (cytosol)
   Genes: WP_011107938.1 or WP_011109215.1

68. Ribonucleoside triphosphate reductase  UTP (RNTR4), EC 1.17.4.2
   Reduced thioredoxin + UTP -> DUTP + H2O + Oxidized thioredoxin  (cytosol)
   Genes: WP_008761158.1 or WP_011108083.1

69. Ribonucleoside-triphosphate reductase (UTP) (flavodoxin) (RNTR4c)
   Flavodoxin (reduced) - obsolete + UTP -> DUTP + Flavodoxin (oxidized) - obsolete + H2O  (cytosol)
   Genes: WP_008765037.1 or WP_011108083.1 or (WP_008765037.1 and WP_011108083.1)

70. Nicotinate-nucleotide adenylyltransferase (NNATr), EC 2.7.7.1, 2.7.7.18
   ATP + H+ + Nicotinate D-ribonucleotide <-> Deamino-NAD+ + Diphosphate  (cytosol)
   Genes: WP_008761100.1 or WP_011108496.1

71. 5'-nucleotidase (CMP) (NTD4), EC 3.1.3.5, 3.1.3.91
   CMP + H2O -> Cytidine + Phosphate  (cytosol)
   Genes: WP_008763633.1 or WP_011107667.1

72. Cytidine deaminase (CYTD), EC 3.5.4.5
   Cytidine + H2O + H+ -> Ammonium + Uridine  (cytosol)
   Genes: WP_008762228.1

73. ATP:cytidine 5'-phosphotransferase (CYTDK1), EC 2.7.1.213, 2.7.1.48
   ATP + Cytidine -> ADP + CMP + H+  (cytosol)
   Genes: WP_008763594.1 or WP_011107155.1

74. Cytidine kinase (GTP) (CYTDK2), EC 2.7.1.213, 2.7.1.48
   Cytidine + GTP -> CMP + GDP + H+  (cytosol)
   Genes: WP_008763594.1 or WP_011107155.1

75. 5'-nucleotidase (AMP) (NTD7), EC 3.1.3.5
   AMP + H2O -> Adenosine + Phosphate  (cytosol)
   Genes: WP_008763633.1 or WP_011107667.1

76. Adenosine deaminase (ADA), EC 3.5.4.4
   Adenosine + H2O + H+ -> Inosine + Ammonium  (cytosol)
   Genes: WP_008759603.1

77. Adenosine kinase (ADNK1), EC 2.7.1.20, 2.7.1.74
   Adenosine + ATP -> ADP + AMP + H+  (cytosol)
   Genes: WP_008760056.1 or WP_008762527.1 or WP_011108486.1

78. Nucleoside-triphosphatase (GTP) (NTP3), EC 3.6.1.15, 3.6.1.5, 3.6.5.1, 3.6.5.2, 3.6.5.3, 3.6.5.4, 3.6.5.5, 3.6.5.6
   GTP + H2O -> GDP + H+ + Phosphate  (cytosol)
   Genes: WP_008759581.1 or WP_008760933.1 or WP_008762033.1 or WP_008764015.1 or WP_011108813.1 or (WP_008762026.1 and WP_008762033.1 and WP_008763951.1)

79. Nucleoside triphosphate pyrophosphorylase (gtp) (NTPP2), EC 3.6.1.-, 3.6.1.8, 3.6.1.9
   GTP + H2O -> GMP + H+ + Diphosphate  (cytosol)
   Genes: WP_011109215.1

80. Nucleoside triphosphate pyrophosphorylase (atp) (NTPP6), EC 3.6.1.8, 3.6.1.9
   ATP + H2O -> AMP + H+ + Diphosphate  (cytosol)
   Genes: WP_011109215.1

81. Nucleoside triphosphate tripolyhydrolase (NTPTP2)
   GTP + H2O -> Guanosine + Inorganic triphosphate  (cytosol)
   Genes: WP_011108842.1

82. Pyruvate kinase(2) (PYK2), EC 2.7.1.40
   H+ + Phosphoenolpyruvate + UDP -> Pyruvate + UTP  (cytosol)
   Genes: WP_008761922.1

83. Pyruvate kinase(3) (PYK3), EC 2.7.1.40
   GDP + H+ + Phosphoenolpyruvate -> GTP + Pyruvate  (cytosol)
   Genes: WP_008761922.1

84. Ribonucleoside-diphosphate reductase (ADP) (RNDR1), EC 1.17.4.1
   ADP + Reduced thioredoxin -> DADP + H2O + Oxidized thioredoxin  (cytosol)
   Genes: WP_008759608.1 or WP_008760534.1 or WP_008761158.1 or WP_008762320.1 or WP_008762996.1 or WP_008766216.1 or WP_105100225.1

85. Deoxyadenylate kinase (DADK), EC 2.7.4.11, 2.7.4.13, 2.7.4.3
   ATP + DAMP <-> ADP + DADP  (cytosol)
   Genes: WP_008760056.1

86. Nucleoside-diphosphate kinase (ATP:dADP) (NDPK8), EC 2.7.4.6
   ATP + DADP <-> ADP + DATP  (cytosol)
   Genes: WP_008760056.1 or WP_008760845.1

87. DATP amine hydrolysis (spontaneous) (DATPHs)
   DATP + H2O + H+ -> DITP(4-) + Ammonium  (cytosol)
   Genes: none (spontaneous)

88. Nucleoside-triphosphatase (dITP) (NTP11)
   DITP(4-) + H2O -> DIDP; 2'-deoxyinosine-5'-diphosphate(3-) + H+ + Phosphate  (cytosol)
   Genes: WP_011108650.1

89. Nucleoside triphosphate pyrophosphorylase (ditp) (NTPP10), EC 3.6.1.-, 3.6.1.66
   DITP(4-) + H2O -> DIMP C10H12N4O7P + H+ + Diphosphate  (cytosol)
   Genes: WP_011109215.1

90. 5'-nucleotidase (dIMP) (NTD12)
   DIMP C10H12N4O7P + H2O -> Deoxyinosine + Phosphate  (cytosol)

91. Nucleoside triphosphate pyrophosphorylase (datp) (NTPP5), EC 3.6.1.19, 3.6.1.9
   DATP + H2O -> DAMP + H+ + Diphosphate  (cytosol)
   Genes: WP_011109215.1

92. 5'-nucleotidase (dAMP) (NTD6), EC 3.1.3.5, 3.1.3.89
   DAMP + H2O -> Deoxyadenosine + Phosphate  (cytosol)
   Genes: WP_008763633.1 or WP_011107667.1

93. Deoxyadenosine deaminase (DADA), EC 3.5.4.4
   Deoxyadenosine + H2O + H+ -> Deoxyinosine + Ammonium  (cytosol)
   Genes: WP_008759603.1

94. Ribonucleoside-diphosphate reductase (GDP) (RNDR2), EC 1.17.4.1
   GDP + Reduced thioredoxin -> DGDP + H2O + Oxidized thioredoxin  (cytosol)
   Genes: WP_008759608.1 or WP_008760534.1 or WP_008761158.1 or WP_008762320.1 or WP_008762996.1 or WP_008766216.1 or WP_105100225.1

95. Deoxyguanylate kinase (dGMP:ATP) (DGK1), EC 2.7.4.12, 2.7.4.13, 2.7.4.8
   ATP + DGMP <-> ADP + DGDP  (cytosol)
   Genes: WP_048695834.1

96. Nucleoside-diphosphate kinase (ATP:dGDP) (NDPK5), EC 2.7.4.6
   ATP + DGDP <-> ADP + DGTP  (cytosol)
   Genes: WP_008760056.1 or WP_008760845.1

97. Nucleoside triphosphate pyrophosphorylase (dgtp) (NTPP1), EC 3.6.1.-, 3.6.1.19, 3.6.1.9
   DGTP + H2O -> DGMP + H+ + Diphosphate  (cytosol)
   Genes: WP_011109215.1

98. 5'-nucleotidase (dGMP) (NTD8), EC 3.1.3.5, 3.1.3.89
   DGMP + H2O -> Deoxyguanosine + Phosphate  (cytosol)
   Genes: WP_008763633.1 or WP_011107667.1

99. Nucleoside triphosphate tripolyhydrolase (NTPTP1), EC 3.1.5.1
   DGTP + H2O -> Deoxyguanosine + Inorganic triphosphate  (cytosol)
   Genes: WP_011108842.1

100. Ribonucleoside-diphosphate reductase (UDP) (RNDR4), EC 1.17.4.1
   Reduced thioredoxin + UDP -> DUDP + H2O + Oxidized thioredoxin  (cytosol)
   Genes: WP_008759608.1 or WP_008760534.1 or WP_008761158.1 or WP_008762320.1 or WP_008762996.1 or WP_008766216.1 or WP_105100225.1

101. Ribonucleoside triphosphate reductase  ATP (RNTR1), EC 1.17.4.2
   ATP + Reduced thioredoxin -> DATP + H2O + Oxidized thioredoxin  (cytosol)
   Genes: WP_008761158.1 or WP_011108083.1

102. Ribonucleoside-triphosphate reductase (ATP) (flavodoxin) (RNTR1c)
   ATP + Flavodoxin (reduced) - obsolete -> DATP + Flavodoxin (oxidized) - obsolete + H2O  (cytosol)
   Genes: WP_008765037.1 or WP_011108083.1 or (WP_008765037.1 and WP_011108083.1)

103. Ribonucleoside triphosphate reductase  GTP (RNTR2), EC 1.17.4.2
   GTP + Reduced thioredoxin -> DGTP + H2O + Oxidized thioredoxin  (cytosol)
   Genes: WP_008761158.1 or WP_011108083.1

104. Ribonucleoside-triphosphate reductase (GTP) (flavodoxin) (RNTR2c)
   Flavodoxin (reduced) - obsolete + GTP -> DGTP + Flavodoxin (oxidized) - obsolete + H2O  (cytosol)
   Genes: WP_008765037.1 or WP_011108083.1 or (WP_008765037.1 and WP_011108083.1)